One subsystem of AGORA2 Escherichia coli 180050, a genome-scale metabolic model of Escherichia coli 180050, version 2.01: 38 reactions and 70 genes.

- Water + Salicin 6-phosphate => 2-(Hydroxymethyl)phenol + D-Glucose 6-phosphate in the cytosol. 6-phospho-beta-glucosidase (EC 3.2.1.86), encoded by WP_001741802.1 or EC180050_RS16340 or WP_001741702.1 or EC180050_RS20960 or WP_001392547.1 or WP_001336277.1 or EC180050_RS08880. MetaNetX MNXR68225.
- D-Glucose 6-phosphate <=> beta-D-glucose 6-phosphate in the cytosol. alpha-D-Glucose 6-phosphate ketol-isomerase (EC 5.3.1.9), encoded by EC180050_RS22545 or WP_000789986.1. MetaNetX MNXR69084.
- beta-D-glucose 6-phosphate <=> D-Fructose 6-phosphate in the cytosol. beta-D-Glucose 6-phosphate ketol-isomerase (EC 5.3.1.9), encoded by WP_000789986.1 or EC180050_RS22545. MetaNetX MNXR82946.
- ATP + D-Fructose 6-phosphate => ADP + D-Fructose 1,6-bisphosphate + proton in the cytosol. Phosphofructokinase (EC 2.7.1.11), encoded by 1116103.3.1983_23.peg or 1116103.3.4341_22.peg. MetaNetX MNXR102507.
- D-Fructose 1,6-bisphosphate <=> Dihydroxyacetone phosphate + Glyceraldehyde 3-phosphate in the cytosol. Fructose-Bisphosphate Aldolase (EC 4.1.2.13), encoded by 1116103.3.2424_4.peg or 1116103.3.3246_5.peg. Rhea 14732; KEGG R01068; MetaNetX MNXR99459.
- Dihydroxyacetone phosphate <=> Glyceraldehyde 3-phosphate in the cytosol. Triose-Phosphate Isomerase (EC 5.3.1.1), encoded by 1116103.3.4345_45.peg. KEGG R01015; MetaNetX MNXR104918.
- Glyceraldehyde 3-phosphate + Nicotinamide adenine dinucleotide + hydrogenphosphate <=> 3-Phospho-D-glyceroyl phosphate + proton + Nicotinamide adenine dinucleotide - reduced in the cytosol. Glyceraldehyde-3-Phosphate Dehydrogenase (EC 1.2.1.12, 1.2.1.59), encoded by 1116103.3.1633_11.peg or 1116103.3.1634_11.peg or 1116103.3.2051_11.peg. Rhea 10303; KEGG R01061; MetaNetX MNXR100040.
- 3-Phospho-D-glyceroyl phosphate + Water => 3-Phospho-D-glycerate + proton + hydrogenphosphate in the cytosol. Acylphosphatase (EC 3.6.1.7), encoded by EC180050_RS05885. KEGG R01515; MetaNetX MNXR95410.
- 3-Phospho-D-glycerate + ATP <=> 3-Phospho-D-glyceroyl phosphate + ADP in the cytosol. Phosphoglycerate Kinase (EC 2.7.2.3), encoded by 1116103.3.3247_30.peg. Rhea 14804; KEGG R01512; MetaNetX MNXR102538.
- 3-Phospho-D-glyceroyl phosphate <=> 2,3-bisphosphonato-D-glycerate(5-) + proton in the cytosol. Diphosphoglyceromutase (EC 5.4.2.4), encoded by EC180050_RS12040. MetaNetX MNXR97765.
- D-Glycerate 2-phosphate <=> 3-Phospho-D-glycerate in the cytosol. Phosphoglycerate Mutase (EC 5.4.2.1, 5.4.2.11, 5.4.2.12), encoded by 1116103.3.4032_34.peg or 1116103.3.4829_33.peg or 1116103.3.854_33.peg. Rhea 15904; KEGG R01518; MetaNetX MNXR102547.
- D-Fructose 1,6-bisphosphate + Water => D-Fructose 6-phosphate + hydrogenphosphate in the cytosol. Fructose-Bisphosphatase (EC 3.1.3.11), encoded by 1116103.3.3251_10.peg or 1116103.3.4351_10.peg or 1116103.3.4684_8.peg. MetaNetX MNXR99465.
- D-Glucose 6-phosphate <=> D-Fructose 6-phosphate in the cytosol. Glucose-6-Phosphate Isomerase (EC 5.3.1.9), encoded by 1116103.3.4452_27.peg. MetaNetX MNXR102535.
- beta D-Glucose 1-phosphate <=> beta-D-glucose 6-phosphate in the cytosol. phosphoglucomutase (EC 5.4.2.2), encoded by (WP_000775794.1 or EC180050_RS07860) or (EC180050_RS07860 or WP_000775794.1). MetaNetX MNXR6562.
- D-Glucose 1-phosphate <=> D-Glucose 6-phosphate in the cytosol. Phosphoglucomutase (EC 5.4.2.2, 5.4.2.5, 5.4.2.8), encoded by (WP_001297249.1 or EC180050_RS03985) or (EC180050_RS07860 or WP_000775794.1). KEGG R08639; MetaNetX MNXR102548.
- Water + Salicin 6-phosphate => 2-(Hydroxymethyl)phenol + beta-D-glucose 6-phosphate in the cytosol. Salicin 6 phosphate glucohydrolase (EC 3.2.1.86), encoded by EC180050_RS15365 or (EC180050_RS16340 or WP_001741802.1 or WP_001392547.1 or WP_001336277.1 or EC180050_RS08880 or EC180050_RS20960 or WP_001741702.1) or (EC180050_RS16340 or WP_001741802.1 or WP_001392547.1 or WP_001336277.1 or EC180050_RS08880 or EC180050_RS20960 or WP_001741702.1). MetaNetX MNXR54928.
- Arbutin 6-phosphate + Water => D-Glucose 6-phosphate + Hydroquinone in the cytosol. Arbutin 6-phosphate glucohydrolase (EC 3.2.1.86), encoded by EC180050_RS20960 or WP_001741702.1 or WP_001336277.1 or EC180050_RS08880 or WP_001392547.1 or WP_001741802.1 or EC180050_RS16340. MetaNetX MNXR80352.
- Arbutin 6-phosphate + Water => beta-D-glucose 6-phosphate + Hydroquinone in the cytosol. Arbutin 6-phosphate glucohydrolase (EC 3.2.1.86), encoded by EC180050_RS15365 or (EC180050_RS20960 or WP_001741702.1 or WP_001392547.1 or EC180050_RS08880 or WP_001336277.1 or WP_001741802.1 or EC180050_RS16340) or (EC180050_RS16340 or WP_001741802.1 or WP_001392547.1 or WP_001336277.1 or EC180050_RS08880 or WP_001741702.1 or EC180050_RS20960). MetaNetX MNXR79708.
- alpha-D-Hexose 1-phosphate <=> alpha-D-Hexose 6-phosphate in the cytosol. alpha-D-Hexose 1-phosphate 1,6-phosphomutase, encoded by WP_000775794.1 or EC180050_RS07860.
- Ethanol + Nicotinamide adenine dinucleotide <=> Acetaldehyde + proton + Nicotinamide adenine dinucleotide - reduced in the cytosol. alcohol dehydrogenase (ethanol) (EC 1.1.1.1, 1.1.1.71), encoded by (EC180050_RS07330 or EC180050_RS08520 or EC180050_RS23840 or EC180050_RS02260 or EC180050_RS21745 or EC180050_RS26610) or (EC180050_RS26610 or EC180050_RS21745 or EC180050_RS02260 or EC180050_RS23840 or EC180050_RS08520 or EC180050_RS07330). Rhea 25293; KEGG R00754; MetaNetX MNXR95725.
- Acetaldehyde + Water + Nicotinamide adenine dinucleotide => Acetate + 2 proton + Nicotinamide adenine dinucleotide - reduced in the cytosol. Aldehyde Dehydrogenase (Acetaldehyde, NAD) (EC 1.2.1.3, 1.2.1.5), encoded by WP_000138627.1 or WP_000183976.1 or WP_000115916.1 or WP_001741834.1. Rhea 25297; KEGG R00710; MetaNetX MNXR95749.
- Acetate + ATP + Coenzyme A => Acetyl-CoA + AMP + Diphosphate in the cytosol. Acetyl Coenzyme A Synthetase (EC 6.2.1.1), encoded by EC180050_RS22805 or WP_001472719.1. Rhea 23179; KEGG R00235; MetaNetX MNXR95413.
- S-Acetyldihydrolipoamide + Coenzyme A <=> Acetyl-CoA + dihydrolipoamide in the cytosol. pyruvate dehydrogenase (dihydrolipoamide) reversible (EC 2.3.1.12), encoded by EC180050_RS01075. MetaNetX MNXR55828.
- dihydrolipoamide + Nicotinamide adenine dinucleotide => proton + lipoamide + Nicotinamide adenine dinucleotide - reduced in the cytosol. pyruvate dehydrogenase (dihydrolipoamide dehydrogenase) (EC 1.8.1.4), encoded by EC180050_RS01080 or EC180050_RS01080 or (EC180050_RS01960 or EC180050_RS23945). MetaNetX MNXR55548.
- D-Glyceraldehyde + Water + Nicotinamide adenine dinucleotide => D-glycerate + 2 proton + Nicotinamide adenine dinucleotide - reduced in the cytosol. aldehyde dehydrogenase D glyceraldehyde NAD, encoded by WP_000183976.1 or WP_000138627.1 or WP_001741834.1 or WP_000115916.1.
- 6-Phospho-beta-D-glucosyl-(1,4)-D-glucose + Water => D-Glucose 6-phosphate + D-glucose in the cytosol. 6-phospho-beta-glucosidase (EC 3.2.1.86), encoded by (EC180050_RS08880 or WP_001336277.1 or WP_001392547.1 or EC180050_RS20960 or WP_001741702.1 or EC180050_RS16340 or WP_001741802.1) or (WP_001392547.1 or EC180050_RS08880 or WP_001336277.1 or EC180050_RS20960 or WP_001741702.1 or EC180050_RS16340 or WP_001741802.1). MetaNetX MNXR93692.
- beta D-glucose <=> D-glucose in the cytosol. aldose 1-epimerase (glucose), reversible (EC 5.1.3.3), encoded by (EC180050_RS21760 or EC180050_RS04355 or WP_001742484.1) or EC180050_RS04370. MetaNetX MNXR93728.
- ATP + D-glucose => ADP + D-Glucose 6-phosphate + proton in the cytosol. Hexokinase (D-Glucose:ATP) (EC 2.7.1.1, 2.7.1.2), encoded by WP_000170346.1 or EC180050_RS13715. Rhea 17828; KEGG R00299; MetaNetX MNXR100612.
- D-Glycerate 2-phosphate <=> Water + Phosphoenolpyruvate in the cytosol. Enolase (EC 4.2.1.11), encoded by 1116103.3.3087_3.peg. Rhea 10167; KEGG R00658; MetaNetX MNXR97932.
- ADP + proton + Phosphoenolpyruvate => ATP + Pyruvate in the cytosol. Pyruvate Kinase (EC 2.7.1.40), encoded by 1116103.3.1941_36.peg or 1116103.3.2159_36.peg. Rhea 18160; KEGG R00200; MetaNetX MNXR103371.
- L-lactate + Nicotinamide adenine dinucleotide <=> proton + Nicotinamide adenine dinucleotide - reduced + Pyruvate in the cytosol. L-Lactate Dehydrogenase (EC 1.1.1.27), encoded by EC180050_RS20345 or EC180050_RS20345. Rhea 23447; KEGG R00703; MetaNetX MNXR101040.
- ATP + Water + Pyruvate => AMP + 2 proton + Phosphoenolpyruvate + hydrogenphosphate in the cytosol. phosphoenolpyruvate synthase (EC 2.7.9.2), encoded by EC180050_RS09995 or WP_000069375.1. MetaNetX MNXR4414.
- ATP + D-Fructose 1-phosphate => ADP + D-Fructose 1,6-bisphosphate + proton in the cytosol. fructose-1-phosphate kinase (EC 2.7.1.56), encoded by ((EC180050_RS12680 or WP_000091263.1) and unknown gene) or (EC180050_RS04360 or WP_000053415.1). MetaNetX MNXR2301.
- D-Glucose 1-phosphate + Water => D-glucose + hydrogenphosphate in the cytosol. Glucose-1-phosphatase, irreversible, encoded by EC180050_RS06060.
- ATP + D-Glucose 1-phosphate + proton => ADP alpha-D-glucoside(2-) + Diphosphate in the cytosol. glucose-1-phosphate adenylyltransferase (EC 2.7.7.27), encoded by (EC180050_RS19380 or WP_000253975.1) and unknown gene. MetaNetX MNXR33815.
- ATP + beta D-glucose => ADP + beta-D-glucose 6-phosphate + proton in the cytosol. ATPD-glucose 6-phosphotransferase (EC 2.7.1.1), encoded by EC180050_RS13715 or WP_000170346.1. MetaNetX MNXR5673.
- 3-Phospho-D-erythronate <=> Water + Phosphoenol-4-deoxy-3-tetrulosonate in the cytosol. 3-Phospho-D-erythronate hydro-lyase, encoded by EC180050_RS13165 or WP_001427902.1.
- ATP + D-Tagatose 6-phosphate => ADP + proton + D-Tagatose 1,6-biphosphate in the cytosol. Phosphofructokinase (EC 2.7.1.11), encoded by (unknown gene and (WP_000091263.1 or EC180050_RS12680)) or EC180050_RS21970 or (EC180050_RS04360 or WP_000053415.1). MetaNetX MNXR4173.

Subsystem: Glycolysis/gluconeogenesis